# Mismatch repair - Halomonas sp. SH5A2
KEGG pathway hash03430
Organism: Halomonas sp. SH5A2 (Prokaryotes > Bacteria > other Gammaproteobacteria > Halomonas)
The steps and any description are KEGG's general ones. This genome's genes are matched to them by orthology.
Class: Genetic Information Processing > Replication and repair

Genes:
  mutS (HXW73_03595): DNA mismatch repair protein MutS [K03555]
  mutL (HXW73_06380): DNA mismatch repair endonuclease MutL [K03572]
  uvrD (HXW73_17290): DNA helicase II [K03657; EC 5.6.2.4]
  HXW73_06975: ATP-dependent helicase [K03657; EC 5.6.2.4]
  HXW73_13560: ATP-binding domain-containing protein [K03657; EC 5.6.2.4]
  sbcB (HXW73_02170): exodeoxyribonuclease I [K01141; EC 3.1.11.1]
  HXW73_03805: exodeoxyribonuclease VII large subunit [K03601; EC 3.1.11.6]
  HXW73_16625: exodeoxyribonuclease VII small subunit [K03602; EC 3.1.11.6]
  HXW73_02250: DHH family phosphoesterase [K07462; EC 3.1.-.-]
  ssb (HXW73_00595): single-stranded DNA-binding protein [K03111]
  dnaE (HXW73_02540): DNA polymerase III subunit alpha [K02337; EC 2.7.7.7]
  dnaN (HXW73_00010): DNA polymerase III subunit beta [K02338; EC 2.7.7.7]
  dnaX (HXW73_11240): DNA polymerase III subunit gamma/tau [K02343; EC 2.7.7.7]
  HXW73_10055: DNA polymerase III subunit delta [K02340; EC 2.7.7.7]
  HXW73_06955: DNA polymerase III subunit delta' [K02341; EC 2.7.7.7]
  HXW73_08085: DNA polymerase III subunit epsilon [K02342; EC 2.7.7.7]
  dnaQ (HXW73_09160): DNA polymerase III subunit epsilon [K02342; EC 2.7.7.7]
  HXW73_13290: 3'-5' exonuclease [K02342; EC 2.7.7.7]
  HXW73_14245: DNA polymerase III subunit epsilon [K02342; EC 2.7.7.7]
  HXW73_02735: DNA polymerase III subunit chi [K02339; EC 2.7.7.7]
  ligB (HXW73_01735): NAD-dependent DNA ligase LigB [K01972; EC 6.5.1.2]
  ligA (HXW73_03735): NAD-dependent DNA ligase LigA [K01972; EC 6.5.1.2]
